plasmalogen biosynthesis I (aerobic) in Ectocarpus
Subsystem of 16bestgem Ectocarpus sp7, a genome-scale metabolic model of Ectocarpus. It holds 11 reactions and 32 genes.

reaction | equation | compartment | EC | gene rule | PMID
acyl-CoA:glycerone-phosphate O-acyltransferase | a long-chain fatty acyl-CoA + glycerone phosphate => a 1-long-chain acyl-glycerone 3-phosphate + CoA | cytosol | - | (Ec_18_001980_1) or (Ec_02_001440_1) or (Ec_24_002440_1) | -
1-acyl-glycerone-3-phosphate:long-chain-alcohol O-3-phospho-2-oxopropanyltransferase | a 1-long-chain acyl-glycerone 3-phosphate + a long-chain fatty alcohol => a 1-alkyl-glycerone 3-phosphate + a long-chain fatty acid + H+ | cytosol | - | Ec_03_000480_1 | -
acyl/alkyl-DHAP reductase | a 1-alkyl-glycerone 3-phosphate + NADPH + H+ => a 1-alkyl-sn-glycerol 3-phosphate + NADP+ | cytosol | - | Ec_14_001330_1 | -
choline kinase | choline + ATP => H+ + phosphocholine + ADP | cytosol | - | (Ec_26_006270_1) or (Ec_11_002500_1) or (Ec_16_004110_1) or (Ec_07_001220_1) or (Ec_07_001220_1 and Ec_26_006270_1) or (Ec_26_000850_1) | -
CTP:choline-phosphate cytidylyltransferase | CTP + phosphocholine + H+ => CDP-choline + diphosphate | cytosol | - | (Ec_18_003790_2) or (Ec_15_001610_1) or (Ec_26_005010_1) or (Ec_07_004830_2 and Ec_07_004830_1 and Ec_07_004830_3) | -
diacylglycerol cholinephosphotransferase | a 2-acyl-1-alkyl-sn-glycerol + CDP-choline => a plasmanylcholine + CMP + H+ | cytosol | - | (Ec_05_001740_1) or (Ec_14_003790_1) or (Ec_24_001810_1) or (Ec_01_005380_1) | -
ATP:ethanolamine O-phosphotransferase | ethanolamine + ATP => H+ + O-phosphoethanolamine + ADP | cytosol | - | (Ec_16_004110_1) or (Ec_07_001220_1) or (Ec_11_002500_1) or (Ec_26_006270_1) or (Ec_07_001220_1 and Ec_26_006270_1) or (Ec_26_000850_1) | -
CTP:ethanolamine-phosphate cytidylyltransferase | H+ + O-phosphoethanolamine + CTP => CDP-ethanolamine + diphosphate | cytosol | - | Ec_07_004830_2 and Ec_07_004830_1 and Ec_07_004830_3 | -
RXN-17731 | CDP-ethanolamine + a 2-acyl-1-alkyl-sn-glycerol => a plasmanylethanolamine + CMP + H+ | cytosol | - | (Ec_19_004260_1) or (Ec_01_005380_1) or (Ec_24_001810_1) | -
RXN-17730 | a 2-acyl-1-alkyl-sn-glycerol 3-phosphate + H2O => phosphate + a 2-acyl-1-alkyl-sn-glycerol | cytosol | - | (Ec_11_005480_1) or (Ec_04_001210_1) or (Ec_07_006860_1) or (Ec_16_002210_1) or (Ec_12_003140_1 and Ec_12_003140_2) or (Ec_12_008890_2 and Ec_12_008890_1) or (Ec_16_001320_1 and Ec_16_001320_2) or (Ec_12_008890_1 and Ec_12_008890_2 and Ec_16_001320_1 and Ec_16_001320_2) | -
RXN-17734 | a plasmenylethanolamine + H2O => a 2-acyl-1-Z-alk-1-enyl-sn-glycerol + O-phosphoethanolamine + H+ | cytosol | - | Ec_06_010780_1 | -

Genes: Ec_18_001980_1, Ec_02_001440_1, Ec_24_002440_1, Ec_07_004830_2, Ec_07_004830_1, Ec_07_004830_3, Ec_18_003790_2, Ec_15_001610_1, Ec_26_005010_1, Ec_03_000480_1, Ec_26_006270_1, Ec_11_002500_1, Ec_16_004110_1, Ec_07_001220_1, Ec_26_000850_1, Ec_14_001330_1, Ec_11_005480_1, Ec_04_001210_1, Ec_07_006860_1, Ec_16_002210_1, Ec_12_003140_1, Ec_12_003140_2, Ec_12_008890_2, Ec_12_008890_1, Ec_16_001320_1, Ec_16_001320_2, Ec_19_004260_1, Ec_01_005380_1, Ec_24_001810_1, Ec_05_001740_1, Ec_14_003790_1, Ec_06_010780_1